Glyoxylate Metabolism in an organism or community that the file does not name
Subsystem of SRR9274617.asm1 (Gibbons-Lab/2021_microbiome_course_data), a genome-scale metabolic model of an organism or community that the file does not name. It holds 3 reactions and 2 genes.
The model file names no subsystems; reactions are grouped by the subsystem or pathway that their identifiers have in BiGG, VMH, KEGG or MetaCyc, so a group may be only a fragment of its pathway.

1. Glycerate kinase (GLYCK), EC 2.7.1.31
   ATP + (R)-Glycerate → 3-Phospho-D-glycerate + ADP + H+  (cytosol)
   Genes: k141_18_6

2. Glycolate dehydrogenase (NAD) (GLYCLTDx), EC 1.1.1.26, 1.1.1.29, 1.1.1.79
   Glyoxylate + H+ + NADH → Glycolate + NAD+  (cytosol)
   Genes: k141_28_45

3. Glycolate dehydrogenase (NADP) (GLYCLTDy), EC 1.1.1.79
   Glyoxylate + H+ + NADPH → Glycolate + NADP+  (cytosol)
   Genes: k141_28_45